One subsystem of S63_minglc_871_04-11-2021 (andreas-wagner-uzh/community-assembly-2022), a genome-scale metabolic model of an organism or community that the file does not name: 4 reactions.
The model file names no subsystems; reactions are grouped by the subsystem or pathway that their identifiers have in BiGG, VMH, KEGG or MetaCyc, so a group may be only a fragment of its pathway.

1. glycine synthase
   NADH + CO2 + NH3 + H+ + 5-10-Methylenetetrahydrofolate → NAD + Glycine + Tetrahydrofolate  (cytosol)

2. meso-tartrate:NAD+ oxidoreductase
   NAD + meso-Tartrate ⇌ NADH + H+ + Dihydroxyfumarate  (cytosol)

3. rxn02243
   Dihydroxyfumarate ⇌ Oxaloglycolate  (cytosol)

4. Dihydroxyfumarate carboxy-lyase
   Dihydroxyfumarate → CO2 + 2h3oppan  (cytosol)

Subsystem: Glyoxylate and dicarboxylate metabolism